isoleucinebiosynthesisI(fromthreonine), isoleucinebiosynthesisIV in an organism or community that the file does not name
Subsystem of PlantCoreMetabolism v2.0.0 (cropsinsilico/tissue-specific-FBA-models), a genome-scale metabolic model of an organism or community that the file does not name. It holds 3 reactions.

1. ACETOOHBUTSYN-RXN:Acetolactate synthase, EC 2.2.1.6
   2-OXOBUTANOATE + Pyruvate + H+ → CARBON-DIOXIDE + 2-ACETO-2-HYDROXY-BUTYRATE  (plastid)

2. ACETOOHBUTREDUCTOISOM-RXN:Ketol-acid reductoisomerase, EC 1.1.1.86
   NADPH + 2-ACETO-2-HYDROXY-BUTYRATE + H+ → 1-KETO-2-METHYLVALERATE + NADP  (plastid)

3. DIHYDROXYMETVALDEHYDRAT-RXN:Dihydroxy-acid dehydratase, EC 4.2.1.9
   1-KETO-2-METHYLVALERATE → H2O + 2-KETO-3-METHYL-VALERATE  (plastid)